AGORA2 Vibrio mimicus CAIM 602: Geraniol degradation
Organism: Vibrio mimicus CAIM 602
5 reactions and 11 genes.

1. geranyl-diphosphate diphosphate-lyase [(3R)-linalool-forming]
   Geranyl diphosphate + H2O ⇌ (3R)-Linalool + Diphosphate  (cytosol)
   Genes: D908_RS05765 or DYA86_RS21255 [WP_005525749.1]

2. geranoyl-CoA:carbon-dioxide ligase (ADP-forming)
   ATP + cis-Geranyl-CoA + Bicarbonate ⇌ ADP + H+ + Isohexenyl-glutaconyl-CoA + phosphate  (cytosol)
   Genes: D908_RS15295

3. geranial:NAD+ oxidoreductase
   H2O + NAD+ + trans-Citral ⇌ Geranic acid + 2 H+ + NADH  (cytosol)
   Genes: D908_RS12635 or DYA86_RS06820 [WP_000082622.1] or D908_RS02400 or asd [WP_001263696.1]

4. 3-hydroxy-5-methylhex-4-enoyl-CoA:NAD+ oxidoreductase
   3-Hydroxy-5-methylhex-4-enoyl-CoA + NAD+ ⇌ 5-Methyl-3-oxo-4-hexenoyl-CoA + H+ + NADH  (cytosol)
   Genes: D908_RS10735 or D908_RS00765

5. 3-hydroxy-3-(4-methylpent-3-en-1-yl)glutaryl-CoA acetate-lyase
   3-Hydroxy-3-(4-methylpent-3-en-1-yl)glutaryl-CoA ⇌ 7-Methyl-3-oxo-6-octenoyl-CoA + Acetate  (cytosol)
   Genes: DYA86_RS20210 [WP_000736954.1] or D908_RS09185